Selenocompound metabolism in Neisseria meningitidis serogroup B (strain MC58)
Subsystem of Path2Models BMID000000140712, a genome-scale metabolic model of Neisseria meningitidis serogroup B (strain MC58). It holds 8 reactions and 13 genes.
The model assigns no subsystems; reactions are grouped by the KEGG pathway of their KEGG reaction, so a group may be only a fragment of its pathway. Arrows are two-way because the pipeline did not curate directions.

1. Hydrogen selenide:NADP+ oxidoreductase (MNXR15372_i), EC 1.8.1.2, 1.8.1.9
   2 H(+) + 3 H2O + 3 NADP(+) + hydrogen selenide ⇌ 5 H(+) + selenous acid + 3 NADPH  (intracellular)
   Genes: NMB1324

2. R09367 (MNXR61124_i)
   H(+) + selenous acid + 4 glutathione ⇌ glutathione disulfide(2-) + 3 H2O + selenodiglutathione(2-)  (intracellular)

3. ATP:selenate adenylyltransferase (MNXR55908_i), EC 2.7.7.4
   2 H(+) + selenic acid + ATP ⇌ 2 H(+) + diphosphate(3-) + adenosine 5'-phosphoselenate  (intracellular)
   Genes: NMB1153 or NMB1154 or NMB1191 or NMB1192 or MetaCyc_GHGG_1189_MONOMER or MetaCyc_GHGG_1190_MONOMER or MetaCyc_GHGG_1226_MONOMER or MetaCyc_GHGG_1227_MONOMER

4. Selenomethionine:tRNAMet ligase (AMP-forming) (MNXR59708_i), EC 6.1.1.10
   diphosphate(3-) + AMP + Sem-tRNA(Met) ⇌ L-selenomethionine + ATP + tRNA(Met)  (intracellular)
   Genes: NMB0030

5. 5-methyltetrahydropteroyltri-L-glutamate:L-selenohomocysteine Se-methyltransferase (MNXR61122_i), EC 2.1.1.13, 2.1.1.14
   5 H(+) + L-selenomethionine + tetrahydropteroyltri-L-glutamate(4-) ⇌ 5 H(+) + selenohomocysteine + 5-methyltetrahydropteroyltri-L-glutamate(4-)  (intracellular)
   Genes: NMB0944 or MetaCyc_GHGG_981_MONOMER

6. methaneselenol:NADP+ oxidoreductase (MNXR61128_i), EC 1.8.1.9
   2 H2O + 2 NADP(+) + methylselenol ⇌ 2 H(+) + Methylselenic acid + 2 NADPH  (intracellular)
   Genes: NMB1324

7. O-phosphorylhomoserine:selenocysteine Se-(3-amino-3-carboxypropyl)transferase (MNXR15849_i), EC 2.5.1.-, 2.5.1.48
   H(+) + O-phosphonato-L-homoserine(2-) + L-selenocysteine zwitterion ⇌ H(+) + L-selenocystathionine + phosphate  (intracellular)
   Genes: NMB0802

8. O4-succinyl-L-homoserine:L-selenocysteine Se-(3-amino-3-carboxypropyl)transferase (MNXR11613_i), EC 2.5.1.48
   H(+) + L-selenocystathionine + succinate(2-) ⇌ L-selenocysteine zwitterion + O-succinyl-L-homoserinate(1-)  (intracellular)
   Genes: NMB0802